EMBL GEMs Fusobacterium ulcerans ATCC 49185: Energy Metabolism
Organism: Fusobacterium ulcerans ATCC 49185
8 reactions and 10 genes.
The model file names no subsystems; reactions are grouped by the subsystem or pathway that their identifiers have in BiGG, VMH, KEGG or MetaCyc, so a group may be only a fragment of its pathway.

1. Quinon:iron(III) oxidoreductase
   2 Fe3+ [extracellular space] + Ubiquinol [cytosol] => 2 Fe2+ [extracellular space] + 2 H+ [extracellular space] + Ubiquinone [cytosol]

2. Flavodoxin : nadp reductase
   2 Flavodoxin reduced + H+ + NADH + 2 NADP+ <=> 2 Flavodoxin semi oxidized + NAD+ + 2 NADPH  (cytosol)

3. NADH dehydrogenase
   3 H+ [cytosol] + NADH [cytosol] + Ubiquinone [cytosol] => NAD+ [cytosol] + 2 H+ [extracellular space] + Ubiquinol [cytosol]
   Genes: C4N20_RS04460 [WP_005980460_1] or WP_005981915.1

4. Ferredoxin NADH linked hydrogenase
   3 H+ + NADH + Ferredoxin (reduced form 4:2) => 2 H2 + NAD+ + Ferredoxin (oxidized form 4:2)  (cytosol)
   Genes: C4N20_RS04465 [WP_005980458_1] and C4N20_RS04460 [WP_005980460_1] and C4N20_RS04455 [WP_005980462_1]

5. Ferredoxin NADPH linked hydrogenase
   2 H2 + NADP+ + Ferredoxin (oxidized form 4:2) <=> 3 H+ + NADPH + Ferredoxin (reduced form 4:2)  (cytosol)
   Genes: C4N20_RS04465 [WP_005980458_1] and C4N20_RS04460 [WP_005980460_1] and C4N20_RS04455 [WP_005980462_1]

6. NAD:FAD oxidoreductase
   FADH2 + 2 NAD+ + Ferredoxin (reduced form 4:2) <=> FAD + 2 NADH + Ferredoxin (oxidized form 4:2)  (cytosol)
   Genes: C4N20_RS10265 [WP_005978084_1] and C4N20_RS10260 [WP_005978087_1]

7. Rubredoxin oxidoreductase
   NADH + 2 Rubredoxin oxidized => H+ + NAD+ + 2 Rubredoxin reduced  (cytosol)
   Genes: (rbr [WP_005976226_1] and C4N20_RS11585 [WP_005976502_1]) or (C4N20_RS11585 [WP_005976502_1] and rd [WP_005979749_1])

8. Rubredoxin oxygen reductase
   4 H+ + O2 + 4 Rubredoxin reduced => 2 H2O + 4 Rubredoxin oxidized  (cytosol)
   Genes: (C4N20_RS10335 [WP_005976060_1] and rbr [WP_005976226_1]) or (C4N20_RS10335 [WP_005976060_1] and rd [WP_005979749_1])